One subsystem of 698958.3 (emmamglass/bacterialvaginosis_interactions), a genome-scale metabolic model of Gardnerella pickettii 00703Bmash: 4 reactions and 2 genes.
The model file names no subsystems; reactions are grouped by the subsystem or pathway that their identifiers have in BiGG, VMH, KEGG or MetaCyc, so a group may be only a fragment of its pathway.
The model names genes by KEGG entries, such as gvg:HMPREF0421_20841. These are probably homologs, not this organism's own genes.

- 2-Phenyl-1,3-propanediol monocarbamate + NAD ⇌ 3-Carbamoyl-2-phenylpropionaldehyde + NADH + H+ in the cytosol. 2-phenyl-1,3-propanediol monocarbamate:NAD+ oxidoreductase (EC 1.1.1.1), encoded by gvg:HMPREF0421_20841.
- 4-Hydroxy-5-phenyltetrahydro-1,3-oxazin-2-one + NAD → 5-Phenyl-1,3-oxazinane-2,4-dione + NADH + H+ in the cytosol. 4-hydroxy-5-phenyltetrahydro-1,3-oxazin-2-one:NAD+ oxidoreductase (EC 1.1.1.1), encoded by gvg:HMPREF0421_20841.
- Aldophosphamide + NADH + H+ ⇌ Alcophosphamide + NAD in the cytosol. alcophosphamide:NAD+ oxidoreductase (EC 1.1.1.1), encoded by gvg:HMPREF0421_20841.
- GSH + Aldophosphamide ⇌ 4-Glutathionyl cyclophosphamide + H2O in the cytosol. 4-Glutathionyl Cyclophosphamide Hydrolase (EC 2.5.1.18), encoded by abs:AZOBR_p1130155.

Genes: gvg:HMPREF0421_20841, abs:AZOBR_p1130155

Subsystem: Drug metabolism - cytochrome P450